Glyoxylate and dicarboxylate metabolism in Corynebacterium falsenii DSM 44353
Subsystem of KBase model GCF_000525655.1, a genome-scale metabolic model of Corynebacterium falsenii DSM 44353. It holds 7 reactions and 10 genes.
The model file names no subsystems; reactions are grouped by the subsystem or pathway that their identifiers have in BiGG, VMH, KEGG or MetaCyc, so a group may be only a fragment of its pathway.

1. isocitrate glyoxylate-lyase (succinate-forming), EC 4.1.3.1
   Isocitrate <=> Succinate + Glyoxalate  (cytosol)
   Genes: BI88_RS10615

2. aldehyde dehydrogenase (glyoxylate, NAD)
   H2O + NAD + Glyoxalate <=> NADH + 2 H+ + Oxalate  (cytosol)
   Genes: BI88_RS06795 and BI88_RS08010 and BI88_RS01165

3. hydroxypyruvate aldose-ketose-isomerase, EC 5.3.1.22
   Hydroxypyruvate <=> Tartronate semialdehyde  (cytosol)
   Genes: BI88_RS06750

4. hydrogen-peroxide:hydrogen-peroxide oxidoreductase, EC 1.11.1.21, 1.11.1.6
   2 H2O2 => 2 H2O + O2  (cytosol)
   Genes: BI88_RS10910

5. L-Glutamate:ferredoxin oxidoreductase (transaminating), EC 1.4.7.1
   2 L-Glutamate + 2 Oxidizedferredoxin <=> 2-Oxoglutarate + L-Glutamine + 2 H+ + 2 Reducedferredoxin  (cytosol)
   Genes: BI88_RS10700

6. Formate:NAD+ oxidoreductase, EC 1.17.1.9, 1.2.1.2
   NAD + Formate => NADH + CO2  (cytosol)
   Genes: BI88_RS09800 or BI88_RS09805

7. 2-Phosphoglycolate phosphohydrolase, EC 3.1.3.18
   H2O + 2-Phosphoglycolate => Phosphate + Glycolate  (cytosol)
   Genes: BI88_RS03930